Pyruvate metabolism in an organism or community that the file does not name
Subsystem of P2_D4 (Mvgnu/glyclact), a genome-scale metabolic model of an organism or community that the file does not name. It holds 19 reactions and 28 genes.
The model file names no subsystems; reactions are grouped by the subsystem or pathway that their identifiers have in BiGG, VMH, KEGG or MetaCyc, so a group may be only a fragment of its pathway.

1. Acetate kinase (ACKr), EC 2.7.2.1, 2.7.2.15
   Acetate + ATP <=> Acetyl phosphate + ADP  (cytosol)
   Genes: EOLJMFIJ_00162 or EOLJMFIJ_01305 or EOLJMFIJ_02155

2. Phosphotransacetylase (PTAr), EC 2.3.1.8
   Acetyl-CoA + Phosphate <=> Acetyl phosphate + Coenzyme A  (cytosol)
   Genes: EOLJMFIJ_01304

3. Acetyl-CoA synthetase (ACS), EC 6.2.1.1
   Acetate + ATP + Coenzyme A => Acetyl-CoA + AMP + Diphosphate  (cytosol)
   Genes: EOLJMFIJ_04317

4. Acetaldehyde dehydrogenase (acetylating) (ACALD), EC 1.2.1.10
   Acetaldehyde + Coenzyme A + Nicotinamide adenine dinucleotide <=> Acetyl-CoA + H+ + Nicotinamide adenine dinucleotide - reduced  (cytosol)
   Genes: EOLJMFIJ_02274

5. ADCi
   Acetoacetate + H+ => Acetone + CO2  (cytosol)

6. Alcohol dehydrogenase (L-lactaldehyde) (ALCD22_L), EC 1.1.1.21, 1.1.1.6, 1.1.1.78
   L-Lactaldehyde + Nicotinamide adenine dinucleotide <=> H+ + Methylglyoxal + Nicotinamide adenine dinucleotide - reduced  (cytosol)

7. GLYCS_I
   Reduced glutathione + Methylglyoxal => (R)-S-Lactoylglutathione  (cytosol)
   Genes: EOLJMFIJ_00715

8. GLYCS_II
   H2O + (R)-S-Lactoylglutathione => Reduced glutathione + H+ + L-Lactate  (cytosol)
   Genes: EOLJMFIJ_01743

9. D-Lactaldehyde NAD+ oxidoreductase (glutathione-formylating) (LALDO)
   Reduced glutathione + D-Lactaldehyde + Nicotinamide adenine dinucleotide <=> H+ + (R)-S-Lactoylglutathione + Nicotinamide adenine dinucleotide - reduced  (cytosol)

10. (S)-Malate:(acceptor) oxidoreductase (DMALRED), EC 1.1.5.4
   Flavin adenine dinucleotide oxidized + L-Malate => Flavin adenine dinucleotide reduced + Oxaloacetate  (cytosol)
   Genes: EOLJMFIJ_01365

11. Oxaloacetate decarboxylase (OAADC), EC 1.1.1.38, 1.1.1.40, 4.1.1.3
   H+ + Oxaloacetate => CO2 + Pyruvate  (cytosol)
   Genes: EOLJMFIJ_02154

12. D3AIBT
   D-3-Amino-isobutanoate + Pyruvate <=> 2-Methyl-3-oxopropanoate + L-Alanine  (cytosol)

13. D-lactate dehydrogenase (LDH_D), EC 1.1.1.28
   D-Lactate + Nicotinamide adenine dinucleotide <=> H+ + Nicotinamide adenine dinucleotide - reduced + Pyruvate  (cytosol)
   Genes: EOLJMFIJ_01168 or EOLJMFIJ_01426

14. Pyruvate formate lyase (PFL), EC 2.3.1.54
   Coenzyme A + Pyruvate => Acetyl-CoA + Formate  (cytosol)
   Genes: EOLJMFIJ_02715 or (EOLJMFIJ_00163 and EOLJMFIJ_00691) or (EOLJMFIJ_00590 and EOLJMFIJ_00591) or (EOLJMFIJ_00691 and EOLJMFIJ_00692) or (EOLJMFIJ_00691 and EOLJMFIJ_03925) or (EOLJMFIJ_00691 and EOLJMFIJ_00692 and EOLJMFIJ_03925)

15. Pyruvate flavodoxin oxidoreductase (PFOR), EC 1.2.7.-, 1.2.7.1
   Coenzyme A + Flavodoxin (oxidized) - obsolete + H+ + Pyruvate => Acetyl-CoA + CO2 + Flavodoxin (reduced) - obsolete  (cytosol)
   Genes: (EOLJMFIJ_00390 and EOLJMFIJ_02943) or (EOLJMFIJ_02943 and EOLJMFIJ_03338)

16. Pyruvate decarboxylase (PYRDC), EC 4.1.1.1
   H+ + Pyruvate => Acetaldehyde + CO2  (cytosol)
   Genes: EOLJMFIJ_01249

17. Alcohol dehydrogenase  reverse rxn  acetaldehyde   ethanol (ALCD2ir), EC 1.1.1.1, 1.1.1.71
   Acetaldehyde + H+ + Nicotinamide adenine dinucleotide - reduced <=> Ethanol + Nicotinamide adenine dinucleotide  (cytosol)
   Genes: EOLJMFIJ_02338 or EOLJMFIJ_02658

18. Alcohol dehydrogenase (ethanol) (ALCD2x), EC 1.1.1.1, 1.1.1.71
   Ethanol + Nicotinamide adenine dinucleotide <=> Acetaldehyde + H+ + Nicotinamide adenine dinucleotide - reduced  (cytosol)
   Genes: EOLJMFIJ_02274 or EOLJMFIJ_03005 or EOLJMFIJ_03146

19. Sodium transport out via ABC system (NAabcO), EC 3.6.3.15, 3.6.3.7
   ATP [cytosol] + H2O [cytosol] + Sodium [cytosol] => ADP [cytosol] + H+ [cytosol] + Sodium [extracellular space] + Phosphate [cytosol]
   Genes: EOLJMFIJ_02867